Pseudomonas putida KT2440_GCF_000007565.2.seed (wupeng1998/PEAR): Benzoate degradation
Organism: Pseudomonas putida KT2440
13 reactions and 20 genes.
The model file names no subsystems; reactions are grouped by the subsystem or pathway that their identifiers have in BiGG, VMH, KEGG or MetaCyc, so a group may be only a fragment of its pathway.

1. (S)-3-Hydroxybutanoyl-CoA:NADP+ oxidoreductase (rxn01452_c0), EC 1.1.1.157
   NADP + (S)-3-Hydroxybutyryl-CoA ⇌ NADPH + H+ + Acetoacetyl-CoA  (cytosol)
   Genes: WP_010954161.1 or WP_010954587.1

2. 4-hydroxybenzoate,NADPH:oxygen oxidoreductase (3-hydroxylating) (rxn00962_c0), EC 1.14.13.2, 1.14.13.33
   NADPH + O2 + H+ + 4-Hydroxybenzoate → H2O + NADP + Protocatechuate  (cytosol)
   Genes: WP_010954394.1

3. Protocatechuate:oxygen 3,4-oxidoreductase (decyclizing) (rxn01192_c0), EC 1.13.11.3
   O2 + Protocatechuate → 2 H+ + 3-Carboxy-cis,cis-muconate  (cytosol)
   Genes: WP_010955312.1 or WP_009682255.1

4. 2-Carboxy-2,5-dihydro-5-oxofuran-2-acetate lyase (decyclizing) (rxn02369_c0), EC 5.5.1.2
   4-Carboxymuconolactone ⇌ H+ + 3-Carboxy-cis,cis-muconate  (cytosol)
   Genes: WP_010952487.1

5. 4-hydroxy-4-methyl-2-oxoglutarate pyruvate-lyase (pyruvate-forming) (rxn00004_c0), EC 4.1.3.17
   Parapyruvate ⇌ 2 Pyruvate  (cytosol)
   Genes: WP_010953448.1

6. 4-carboxy-4-hydroxy-2-oxoadipate oxaloacetate-lyase (pyruvate-forming) (rxn00255_c0), EC 4.1.3.17
   4-Carboxy-4-hydroxy-2-oxoadipate ⇌ Pyruvate + Oxaloacetate  (cytosol)
   Genes: WP_010953448.1

7. benzoate 1,2-dioxygenase (rxn03897_c0), EC 1.14.12.10
   NADH + O2 + H+ + Benzoate → NAD + cis-1,2-dihydroxybenzoate  (cytosol)
   Genes: WP_004374325.1 or WP_010954049.1 or WP_010954050.1

8. (1R,6S)-1,6-dihydroxycyclohexa-2,4-diene-1-carboxylate:NAD+ oxidoreductase (decarboxylating) (rxn00584_c0), EC 1.3.1.25
   NAD + cis-1,2-dihydroxybenzoate → NADH + CO2 + Catechol  (cytosol)
   Genes: WP_010954051.1

9. Catechol:oxygen 1,2-oxidoreductase(decyclizing) (rxn00588_c0), EC 1.13.11.1
   O2 + Catechol → 2 H+ + cis,cis-Muconate  (cytosol)
   Genes: WP_010954549.1 or WP_010954053.1

10. 4-Carboxymuconolactone carboxy-lyase (rxn02483_c0), EC 4.1.1.44
   H+ + 4-Carboxymuconolactone → CO2 + 3-oxoadipate-enol-lactone  (cytosol)
   Genes: WP_003256073.1 or WP_010952489.1

11. 4-Carboxymethylbut-3-en-4-olide enol-lactonohydrolase (rxn02144_c0), EC 3.1.1.24
   H2O + 3-oxoadipate-enol-lactone → H+ + 3-Oxoadipate  (cytosol)
   Genes: WP_010952488.1

12. Succinyl-CoA:3-oxoadipate CoA-transferase (rxn02143_c0), EC 2.8.3.6
   5 H+ + Succinyl-CoA + 3-Oxoadipate ⇌ Succinate + 3-Oxoadipyl-CoA  (cytosol)
   Genes: WP_010954014.1 or WP_003251131.1 or WP_010954768.1 or WP_004374230.1

13. rxn03898 (rxn03898_c0), EC 1.14.12.10
   NADPH + O2 + H+ + Benzoate → NADP + cis-1,2-dihydroxybenzoate  (cytosol)
   Genes: WP_004374325.1 or WP_010954049.1